A KEGG organism pathway
Organism: Bacillus sp. Pc3 (Prokaryotes > Bacteria > Bacilli > Bacillus)
Genes are placed on KEGG's reference pathway by orthology. The organism may not use every step.

Reaction sequence 1
1) L-Aspartate => 4-Phospho-L-aspartate. ATP + L-Aspartate <=> ADP + 4-Phospho-L-aspartate (R00480, EC 2.7.2.4). Catalysed by aspartate kinase: SB24_01405, SB24_15900, SB24_07795.
2) 4-Phospho-L-aspartate => L-Aspartate 4-semialdehyde. L-Aspartate 4-semialdehyde + Orthophosphate + NADP+ <=> 4-Phospho-L-aspartate + NADPH + H+ (R02291, EC 1.2.1.11). Catalysed by aspartate-semialdehyde dehydrogenase: SB24_01410.
3) L-Aspartate 4-semialdehyde => (2S,4S)-4-Hydroxy-2,3,4,5-tetrahydrodipicolinate. L-Aspartate 4-semialdehyde + Pyruvate <=> (2S,4S)-4-Hydroxy-2,3,4,5-tetrahydrodipicolinate + H2O (R10147, EC 4.3.3.7). Catalysed by 4-hydroxy-tetrahydrodipicolinate synthase: SB24_01400, SB24_07030.
4) (2S,4S)-4-Hydroxy-2,3,4,5-tetrahydrodipicolinate => 2,3,4,5-Tetrahydrodipicolinate. 2,3,4,5-Tetrahydrodipicolinate + NAD+ + H2O <=> (2S,4S)-4-Hydroxy-2,3,4,5-tetrahydrodipicolinate + NADH + H+ (R04198, EC 1.17.1.8). Catalysed by 4-hydroxy-tetrahydrodipicolinate reductase: SB24_18395. Alternatively: 2,3,4,5-Tetrahydrodipicolinate + NADP+ + H2O <=> (2S,4S)-4-Hydroxy-2,3,4,5-tetrahydrodipicolinate + NADPH + H+ (R04199, EC 1.17.1.8). Catalysed by 4-hydroxy-tetrahydrodipicolinate reductase: SB24_18395.
5) 2,3,4,5-Tetrahydrodipicolinate => N-Acetyl-L-2-amino-6-oxopimelate. 2,3,4,5-Tetrahydrodipicolinate + Acetyl-CoA + H2O <=> N-Acetyl-L-2-amino-6-oxopimelate + CoA (R04364, EC 2.3.1.89). Catalysed by tetrahydrodipicolinate N-acetyltransferase: SB24_02720.
6) N-Acetyl-L-2-amino-6-oxopimelate => N6-Acetyl-LL-2,6-diaminoheptanedioate. N6-Acetyl-LL-2,6-diaminoheptanedioate + 2-Oxoglutarate <=> N-Acetyl-L-2-amino-6-oxopimelate + L-Glutamate (R04467, EC 2.6.1.-). Catalysed by aminotransferase: SB24_02815.
7) N6-Acetyl-LL-2,6-diaminoheptanedioate <=> LL-2,6-Diaminoheptanedioate. N6-Acetyl-LL-2,6-diaminoheptanedioate + H2O <=> Acetate + LL-2,6-Diaminoheptanedioate (R02733, EC 3.5.1.47). Catalysed by N-acetyldiaminopimelate deacetylase: SB24_02715.
8) LL-2,6-Diaminoheptanedioate <=> meso-2,6-Diaminoheptanedioate (R02735, EC 5.1.1.7). Catalysed by diaminopimelate epimerase: SB24_14085.
9) meso-2,6-Diaminoheptanedioate => L-Lysine. meso-2,6-Diaminoheptanedioate <=> L-Lysine + CO2 (R00451, EC 4.1.1.20). Catalysed by diaminopimelate decarboxylase: SB24_17985.

Reaction sequence 2 (genes listed for only part of it)
1) L-Aspartate => 4-Phospho-L-aspartate. Reaction R00480 (SB24_01405, SB24_15900, SB24_07795), as in step 1 of reaction sequence 1.
2) 4-Phospho-L-aspartate => L-Aspartate 4-semialdehyde. Reaction R02291 (SB24_01410), as in step 2 of reaction sequence 1.
3) L-Aspartate 4-semialdehyde => (2S,4S)-4-Hydroxy-2,3,4,5-tetrahydrodipicolinate. Reaction R10147 (SB24_01400, SB24_07030), as in step 3 of reaction sequence 1.
4) (2S,4S)-4-Hydroxy-2,3,4,5-tetrahydrodipicolinate => 2,3,4,5-Tetrahydrodipicolinate. Reaction R04198 (SB24_18395), as in step 4 of reaction sequence 1. Alternatively: Reaction R04199 (SB24_18395), as in step 4 of reaction sequence 1.
5) 2,3,4,5-Tetrahydrodipicolinate => N-Succinyl-2-L-amino-6-oxoheptanedioate. Reaction R04365. No gene is listed for this step.
6) N-Succinyl-2-L-amino-6-oxoheptanedioate <=> N-Succinyl-LL-2,6-diaminoheptanedioate. N-Succinyl-LL-2,6-diaminoheptanedioate + 2-Oxoglutarate <=> N-Succinyl-2-L-amino-6-oxoheptanedioate + L-Glutamate (R04475, EC 2.6.1.17). Catalysed by acetylornithine/N-succinyldiaminopimelate aminotransferase: argD (SB24_04265).
7) N-Succinyl-LL-2,6-diaminoheptanedioate => LL-2,6-Diaminoheptanedioate. N-Succinyl-LL-2,6-diaminoheptanedioate + H2O <=> Succinate + LL-2,6-Diaminoheptanedioate (R02734, EC 3.5.1.18). Catalysed by succinyl-diaminopimelate desuccinylase: SB24_15165.
8) LL-2,6-Diaminoheptanedioate <=> meso-2,6-Diaminoheptanedioate. Reaction R02735 (SB24_14085), as in step 8 of reaction sequence 1.
9) meso-2,6-Diaminoheptanedioate => L-Lysine. Reaction R00451 (SB24_17985), as in step 9 of reaction sequence 1.

Further reactions
* 2-Oxoadipate <=> L-2-Aminoadipate. L-2-Aminoadipate + 2-Oxoglutarate <=> 2-Oxoadipate + L-Glutamate (R01939, EC 2.6.1.39). Catalysed by 2-aminoadipate transaminase: SB24_13000.
* meso-2,6-Diaminoheptanedioate => UDP-N-acetylmuramoyl-L-alanyl-gamma-D-glutamyl-meso-2,6-diaminopimelate. ATP + UDP-N-acetylmuramoyl-L-alanyl-D-glutamate + meso-2,6-Diaminoheptanedioate <=> ADP + Orthophosphate + UDP-N-acetylmuramoyl-L-alanyl-gamma-D-glutamyl-meso-2,6-diaminopimelate (R02788, EC 6.3.2.13). Catalysed by UDP-N-acetylmuramoyl-L-alanyl-D-glutamate--2,6-diaminopimelate ligase: SB24_02185.
* UDP-N-acetylmuramoyl-L-alanyl-gamma-D-glutamyl-meso-2,6-diaminopimelate => UDP-N-acetylmuramoyl-L-alanyl-D-glutamyl-6-carboxy-L-lysyl-D-alanyl-D-alanine. ATP + UDP-N-acetylmuramoyl-L-alanyl-gamma-D-glutamyl-meso-2,6-diaminopimelate + D-Alanyl-D-alanine <=> ADP + Orthophosphate + UDP-N-acetylmuramoyl-L-alanyl-D-glutamyl-6-carboxy-L-lysyl-D-alanyl-D-alanine (R04617, EC 6.3.2.10). Catalysed by UDP-N-acetylmuramoyl-tripeptide--D-alanyl-D-alanine ligase: SB24_07325.
* L-Homoserine <=> L-Aspartate 4-semialdehyde. L-Homoserine + NAD+ <=> L-Aspartate 4-semialdehyde + NADH + H+ (R01773, EC 1.1.1.3). Catalysed by homoserine dehydrogenase: SB24_14040.
* L-Homoserine <=> L-Aspartate 4-semialdehyde. L-Homoserine + NADP+ <=> L-Aspartate 4-semialdehyde + NADPH + H+ (R01775, EC 1.1.1.3). Catalysed by homoserine dehydrogenase: SB24_14040.

Compounds on the reference map, across all species
Acetyl-CoA; 2-Oxoglutarate; L-Lysine; L-Aspartate; L-Homoserine; 2-Oxoadipate; L-Aspartate 4-semialdehyde; N6-(L-1,3-Dicarboxypropyl)-L-lysine; LL-2,6-Diaminoheptanedioate; meso-2,6-Diaminoheptanedioate; L-2-Aminoadipate; (R)-2-Hydroxybutane-1,2,4-tricarboxylate; 4-Phospho-L-aspartate; L-2-Amino-6-oxoheptanedioate; 2,3,4,5-Tetrahydrodipicolinate; (Z)-But-1-ene-1,2,4-tricarboxylate; L-2-Aminoadipate 6-semialdehyde; N6-Acetyl-LL-2,6-diaminoheptanedioate; N-Succinyl-LL-2,6-diaminoheptanedioate; N-Succinyl-2-L-amino-6-oxoheptanedioate; UDP-N-acetylmuramoyl-L-alanyl-gamma-D-glutamyl-meso-2,6-diaminopimelate; UDP-N-acetylmuramoyl-L-alanyl-D-glutamyl-6-carboxy-L-lysyl-D-alanyl-D-alanine; alpha-Aminoadipoyl-S-acyl enzyme; N-Acetyl-L-2-amino-6-oxopimelate; L-2-Aminoadipate adenylate; Homoisocitrate; L-Pyrrolysine; LysW-gamma-L-alpha-aminoadipate; LysW-gamma-L-alpha-aminoadipyl 6-phosphate; LysW-gamma-L-alpha-aminoadipate 6-semialdehyde; LysW-gamma-L-lysine; (2S,4S)-4-Hydroxy-2,3,4,5-tetrahydrodipicolinate; (2R,3R)-3-Methylornithine; (2R,3R)-3-Methylornithinyl-N6-lysine; (2R,3R)-3-Methylglutamyl-5-semialdehyde-N6-lysine

Name of this pathway: Lysine biosynthesis - Bacillus sp. Pc3
KEGG pathway bacp00300
Class: Metabolism > Amino acid metabolism

Modules complete in this genome
* Lysine biosynthesis, acetyl-DAP pathway, aspartate => lysine (M00525)

Related pathways
* Glycolysis / Gluconeogenesis; Citrate cycle (TCA cycle); Alanine, aspartate and glutamate metabolism; Glycine, serine and threonine metabolism; Lysine degradation; Peptidoglycan biosynthesis; Pyruvate metabolism
